(S)-propane-1,2-diol degradation in Enterobacter hormaechei
Subsystem of Enterobacter-Hormaechei (paromita98/RECONSTRUCTION-OF-GENOME-SCALE-METABOLIC-MODEL), a genome-scale metabolic model of Enterobacter hormaechei. It holds 19 reactions and 7 genes.

reaction | equation | compartment | EC | gene rule | PMID
rxn00543_c0: Ethanol:NAD+ oxidoreductase | NAD + Ethanol <-> H+ + NADH + Acetaldehyde | cytosol | 1.1.1.1 | NZ_CP035385_1_2650316_2652928 or NZ_CP035385_1_4024958_4026064 | -
rxn00670_c0: propanoyl-CoA:phosphate propanoyltransferase | Phosphate + Propionyl-CoA <-> CoA + Propionyl phosphate | cytosol | 2.3.1.222 | NZ_CP035385_1_3298220_3300358 | -
rxn00763_c0: Glycerol:NAD+ oxidoreductase | NAD + Glycerol <-> H+ + NADH + D-Glyceraldehyde | cytosol | 1.1.1.1 | NZ_CP035385_1_2650316_2652928 or NZ_CP035385_1_4016296_4017114 or NZ_CP035385_1_4024958_4026064 | -
rxn01530_c0: Retinol:NAD+ oxidoreductase | NAD + Retinol <-> H+ + NADH + Retinal | cytosol | 1.1.1.1 | NZ_CP035385_1_2650316_2652928 or NZ_CP035385_1_4024958_4026064 | -
rxn01710_c0: Propane-1,3-diol:NAD+ 1-oxidoreductase | H+ + NADH + Propanal <-> NAD + Optal | cytosol | 1.1.1.1 | NZ_CP035385_1_2650316_2652928 or NZ_CP035385_1_4024958_4026064 or NZ_CP035385_1_4749093_4750232 | -
rxn01902_c0: Phenylethylalcohol:NAD+ oxidoreductase | NAD + 2-phenylethanol <-> H+ + NADH + alpha-Tolualdehyde | cytosol | 1.1.1.1 | NZ_CP035385_1_2650316_2652928 or NZ_CP035385_1_4024958_4026064 | -
rxn02812_c0: ATP:branched-chain-fatty-acid 1-phosphotransferase | H+ + ATP + Isobutyrate <-> ADP + 2-Methylpropionyl phosphate | cytosol | 2.7.2.7, 2.7.2.1, 2.7.2.15, 2.7.2.14 | NZ_CP035385_1_3296942_3298138 or NZ_CP035385_1_4178329_4177124 | -
rxn02996_c0: 4-Hydroxyphenylethanol:NAD+ oxidoreductase | NAD + Tyrosol <-> H+ + NADH + 4-Hydroxyphenylacetaldehyde | cytosol | 1.1.1.1 | NZ_CP035385_1_2650316_2652928 or NZ_CP035385_1_4024958_4026064 | -
rxn03282_c0: rxn03282 | NAD + 5beta-Cholestane-3alpha,7alpha,26-triol <-> H+ + NADH + 3alpha,7alpha-Dihydroxy-5beta-cholestan-26-al | cytosol | 1.1.1.1 | NZ_CP035385_1_2650316_2652928 or NZ_CP035385_1_4024958_4026064 | -
rxn03333_c0: 3,4-Dihydroxyphenylethyleneglycol:NAD+ oxidoreductase | NAD + 3,4-Dihydroxyphenylethyleneglycol <-> H+ + NADH + 3,4-Dihydroxymandelaldehyde | cytosol | 1.1.1.1 | NZ_CP035385_1_2650316_2652928 or NZ_CP035385_1_4024958_4026064 | -
rxn03955_c0: 3-Methylbutanol:NAD(P) oxidoreductase | NAD + Isoamyl alcohol <-> H+ + NADH + 3-Methylbutanal | cytosol | 1.1.1.1 | NZ_CP035385_1_2650316_2652928 or NZ_CP035385_1_4024958_4026064 | -
rxn04726_c0: 1-hydroxymethylnaphthalene:NAD+ oxidoreductase | NAD + 1-Naphthalenemethanol <-> H+ + NADH + 1-Naphthaldehyde | cytosol | 1.1.1.1 | NZ_CP035385_1_2650316_2652928 or NZ_CP035385_1_4024958_4026064 | -
rxn04736_c0: (2-naphthyl)methanol:NAD+ oxidoreductase | NAD + (2-Naphthyl)methanol <-> H+ + NADH + 2-Naphthaldehyde | cytosol | 1.1.1.1 | NZ_CP035385_1_2650316_2652928 or NZ_CP035385_1_4024958_4026064 | -
rxn04908_c0: Trichloroethanol:NAD+ oxidoreductase | H+ + NADH + Chloral hydrate -> H2O + NAD + Trichloroethanol | cytosol | 1.1.1.1 | NZ_CP035385_1_2650316_2652928 or NZ_CP035385_1_4024958_4026064 | -
rxn11809_c0: alcophosphamide:NAD+ oxidoreductase | H+ + NADH + Aldophosphamide <-> NAD + Alcophosphamide | cytosol | 1.1.1.1 | NZ_CP035385_1_2650316_2652928 or NZ_CP035385_1_4024958_4026064 | -
rxn11834_c0: 2-phenyl-1,3-propanediol monocarbamate:NAD+ oxidoreductase | NAD + 2-Phenyl-1,3-propanediol monocarbamate <-> H+ + NADH + 3-Carbamoyl-2-phenylpropionaldehyde | cytosol | 1.1.1.1 | NZ_CP035385_1_2650316_2652928 or NZ_CP035385_1_4024958_4026064 | -
rxn11838_c0: 4-hydroxy-5-phenyltetrahydro-1,3-oxazin-2-one:NAD+ oxidoreductase | NAD + 4-Hydroxy-5-phenyltetrahydro-1,3-oxazin-2-one <-> H+ + NADH + 5-Phenyl-1,3-oxazinane-2,4-dione | cytosol | 1.1.1.1 | NZ_CP035385_1_2650316_2652928 or NZ_CP035385_1_4024958_4026064 | -
rxn14054_c0: trans-3-Chloro-2-propene-1-ol:NAD+ oxidoreductase | NAD + trans-3-Chloro-2-propene-1-ol <-> H+ + NADH + 3-Chloroallyl aldehyde | cytosol | 1.1.1.1 | NZ_CP035385_1_2650316_2652928 or NZ_CP035385_1_4024958_4026064 | -
rxn14089_c0: cis-3-Chloro-2-propene-1-ol:NAD+ oxidoreductase | NAD + cis-3-Chloro-2-propene-1-ol <-> H+ + NADH + cis-3-Chloroallyl aldehyde | cytosol | 1.1.1.1 | NZ_CP035385_1_2650316_2652928 or NZ_CP035385_1_4024958_4026064 | -